Dermacoccus_nishinomiyaensis (opencobra/cobratoolbox): Vitamin B12 metabolism
Organism: Dermacoccus nishinomiyaensis
29 reactions and 19 genes.

reaction | equation | compartment | EC | gene rule | PMID
Cobinamide adenyltransferase | ATP + Cobinamide + proton <-> Adenosyl cobinamide + triphosphate(5-) | cytosol | 2.5.1.17 | g.244937.CDS.1645 | -
Adenosyl cobinamide kinase | Adenosyl cobinamide + ATP -> Adenosyl cobinamide phosphate + ADP + proton | cytosol | 2.7.1.156 | g.244937.CDS.1776 | -
Adenosyl cobinamide phosphate guanyltransferase | Adenosyl cobinamide phosphate + GTP + proton -> Adenosine-GDP-cobinamide + Diphosphate | cytosol | 2.7.7.62 | g.244937.CDS.1776 | -
Adenosylcobalamin 5-phosphate synthase | Adenosine-GDP-cobinamide + N1-(alpha-D-ribosyl)-5,6-dimethylbenzimidazole -> Adenosylcobalamin + GMP + proton | cytosol | 2.7.8.26 | g.244937.CDS.1932 | -
Adenosyl cobinamide kinase (GTP) | Adenosyl cobinamide + GTP -> Adenosyl cobinamide phosphate + GDP + proton | cytosol | - | g.244937.CDS.1776 | -
precorrin-2 C20-methyltransferase | S-Adenosyl-L-methionine + cobalt-precorrin 2 -> S-Adenosyl-L-homocysteine + cobalt-precorrin 3 + proton | cytosol | 2.1.1.151 | g.244937.CDS.1474 | -
S adenosyl L methionine precorrin 1 C methyltransferase | S-Adenosyl-L-methionine + Precorrin 1 <-> S-Adenosyl-L-homocysteine + dihydrosirohydrochlorin | cytosol | - | g.244937.CDS.2054 or g.244937.CDS.813 or g.244937.CDS.1518 | -
S adenosyl L methionine uroporphyrinogen III C methyltransferase | S-Adenosyl-L-methionine + Uroporphyrinogen III <-> S-Adenosyl-L-homocysteine + proton + Precorrin 1 | cytosol | - | g.244937.CDS.1518 or g.244937.CDS.2054 or g.244937.CDS.813 | -
precorrin-2 C20-methyltransferase | S-Adenosyl-L-methionine + dihydrosirohydrochlorin -> S-Adenosyl-L-homocysteine + proton + Precorrin 3 A | cytosol | 2.1.1.130 | g.244937.CDS.1474 | -
Cobalamin biosynthesis protein CobG | proton + 0.5 O2 + Precorrin 3 A <-> Precorrin 3B | cytosol | - | g.244937.CDS.1555 | -
precorrin-3B C17-methyltransferase | S-Adenosyl-L-methionine + Precorrin 3B -> S-Adenosyl-L-homocysteine + 3 proton + Precorrin 4 | cytosol | 2.1.1.131 | g.244937.CDS.1474 | -
precorrin-4 C11-methyltransferase | S-Adenosyl-L-methionine + Precorrin 4 -> S-Adenosyl-L-homocysteine + proton + Precorrin 5 | cytosol | 2.1.1.133 | g.244937.CDS.1075 | -
Precorrin 5 <=> Precorrin 6X | S-Adenosyl-L-methionine + Water + Precorrin 5 -> acetate + S-Adenosyl-L-homocysteine + proton + Precorrin 6A | cytosol | 2.1.1.152 | g.244937.CDS.1772 | -
precorrin-6A reductase | proton + Nicotinamide adenine dinucleotide phosphate - reduced + Precorrin 6A -> Nicotinamide adenine dinucleotide phosphate + Precorrin 6B | cytosol | 1.3.1.54 | g.244937.CDS.947 | -
precorrin-6Y C5,15-methyltransferase (decarboxylating) | 2 S-Adenosyl-L-methionine + Precorrin 6B -> 2 S-Adenosyl-L-homocysteine + carbon dioxide + 2 proton + Precorrin 8 | cytosol | 2.1.1.132 | g.244937.CDS.1013 or g.244937.CDS.1013 | -
precorrin-8X methylmutase | proton + Precorrin 8 -> Hydrogenobyrinate | cytosol | 5.4.99.61 | g.244937.CDS.1576 or g.244937.CDS.1097 | -
precorrin-3B C17-methyltransferase | S-Adenosyl-L-methionine + cobalt-precorrin 3 -> S-Adenosyl-L-homocysteine + cobalt-precorrin 4 | cytosol | 2.1.1.131 | g.244937.CDS.1474 | -
precorrin-4 C11-methyltransferase | S-Adenosyl-L-methionine + cobalt-precorrin 4 -> S-Adenosyl-L-homocysteine + cobalt-precorrin 5 + proton | cytosol | 2.1.1.133 | g.244937.CDS.1075 | -
precorrin-6A reductase | cobalt-precorrin 6 + proton + Nicotinamide adenine dinucleotide phosphate - reduced -> cobalt-dihydro-precorrin 6 + Nicotinamide adenine dinucleotide phosphate | cytosol | 1.3.1.54 | g.244937.CDS.947 | -
precorrin-6Y C5,15-methyltransferase (decarboxylating) | 2 S-Adenosyl-L-methionine + cobalt-dihydro-precorrin 6 -> 2 S-Adenosyl-L-homocysteine + carbon dioxide + cobalt-precorrin 8 + proton | cytosol | 2.1.1.132 | g.244937.CDS.1013 | -
precorrin-8X methylmutase | cobalt-precorrin 8 <-> Cobyrinate | cytosol | 5.4.99.60 | g.244937.CDS.1576 or g.244937.CDS.1097 | -
cob(II)yrinic acid a,c-diamide reductase | 2 Cob(II)yrinate a,c diamide + Nicotinamide adenine dinucleotide - reduced -> 2 Cob(I)yrinate a,c diamide + proton + Nicotinamide adenine dinucleotide | cytosol | - | g.244937.CDS.1334 | -
cob(I)yrinic acid a,c-diamide adenosyltransferase | ATP + Cob(I)yrinate a,c diamide + proton -> Adenosyl cobyrinate diamide + triphosphate(5-) | cytosol | 2.5.1.17 | g.244937.CDS.1645 | -
adenosylcobyric acid synthase (glutamine-hydrolysing) | Adenosyl cobyrinate diamide + 4 ATP + 4 L-glutamine + 4 Water -> adenosyl-cobyric acid + 4 ADP + 4 L-glutamate(1-) + 4 proton + 4 hydrogenphosphate | cytosol | 6.3.5.10 | g.244937.CDS.1921 | -
adenosylcobinamide-phosphate synthase | adenosyl-cobyric acid + 1-Aminopropan-2-ol + ATP -> Adenosyl cobinamide + ADP + proton + hydrogenphosphate | cytosol | 6.3.1.10 | g.244937.CDS.972 | -
adenosylcobinamide-phosphate synthase | adenosyl-cobyric acid + D-1-Aminopropan-2-ol O-phosphate + ATP -> Adenosyl cobinamide phosphate + ADP + proton + hydrogenphosphate | cytosol | 6.3.1.10 | g.244937.CDS.972 | -
alpha-ribazole 5-phosphate phosphatase | N1-(5-Phospho-alpha-D-ribosyl)-5,6-dimethylbenzimidazole + Water -> hydrogenphosphate + N1-(alpha-D-ribosyl)-5,6-dimethylbenzimidazole | cytosol | 3.1.3.73 | unknown gene | -
sirohydrochlorin ferrochelatase | Fe2+ + sirohydrochlorin -> 3 proton + Siroheme | cytosol | 4.99.1.4 | g.244937.CDS.679 or g.244937.CDS.1518 or g.244937.CDS.813 | -
threonine-phosphate decarboxylase | proton + L-Threonine O-3-phosphate -> D-1-Aminopropan-2-ol O-phosphate + carbon dioxide | cytosol | - | g.244937.CDS.1424 | -

Genes: g.244937.CDS.1776, g.244937.CDS.972, g.244937.CDS.1921, g.244937.CDS.1932, g.244937.CDS.1645, g.244937.CDS.1474, g.244937.CDS.1075, g.244937.CDS.1013, g.244937.CDS.947, g.244937.CDS.1576, g.244937.CDS.1097, g.244937.CDS.1334, g.244937.CDS.2054, g.244937.CDS.813, g.244937.CDS.1518, g.244937.CDS.1555, g.244937.CDS.1772, g.244937.CDS.679, g.244937.CDS.1424